# beta-Alanine metabolism - Proteus sp. NMG38-2
KEGG pathway pron00410
Organism: Proteus sp. NMG38-2 (Prokaryotes > Bacteria > Enterobacteria > Proteus)
Genes are placed on KEGG's reference pathway by orthology. The organism may not use every step.
Only part of this genome's gene assignments is listed here.
Class: Metabolism > Metabolism of other amino acids

[Reactions]
Propenoyl-CoA <=> 3-Hydroxypropionyl-CoA. 3-Hydroxypropionyl-CoA <=> Propenoyl-CoA + H2O (R03045, EC 4.2.1.17). Catalysed by 3-hydroxyacyl-CoA dehydrogenase / enoyl-CoA hydratase / 3-hydroxybutyryl-CoA epimerase: fadJ (LG402_13500); 3-hydroxyacyl-CoA dehydrogenase / enoyl-CoA hydratase / 3-hydroxybutyryl-CoA epimerase / enoyl-CoA isomerase: fadB (LG402_02150).
beta-Alanine => Pantothenate. ATP + (R)-Pantoate + beta-Alanine <=> AMP + Diphosphate + Pantothenate (R02473, EC 6.3.2.1). Catalysed by pantoate--beta-alanine ligase: panC (LG402_04090).
L-Aspartate => beta-Alanine. L-Aspartate <=> beta-Alanine + CO2 (R00489, EC 4.1.1.11). Catalysed by aspartate 1-decarboxylase: panD (LG402_04085).
